One subsystem of Model Exported from COBRA Toolbox (emilpaulitz/PCM), a genome-scale metabolic model of Arabidopsis thaliana: 5 reactions and 6 genes.

1. L-glutamine amidohydrolase, EC 1.4.7.1, 2.6.1.85, 6.3.4.2, 6.3.5.5
   H2O, water + Glutamine -> Ammonia + Glutamate  (chloroplast)
   Genes: lcl_SMMG02000007.1_prot_KAA3465242.1_2954 or lcl_SMMG02000009.1_prot_KAA3459926.1_285
   Rhea 15889, 15890; KEGG R00256; MetaNetX MNXR100030

2. L-ornithine:2-oxo-acid aminotransferase, EC 2.6.1.13
   alpha-Ketoglutarate, 2-Oxoglutarate + L-Ornithine + H+, proton <-> Glutamate + L-glutamic  (chloroplast)
   Genes: GRMZM2G119583_T02.CDS or GRMZM2G119583_T01.CDS or GRMZM2G005973_T01.CDS
   Rhea 25160, 25161; KEGG R00667; MetaNetX MNXR102220
   Note: Evidence and GPR from Uniprot or BRENDA

3. (spontaneous)
   L-glutamic <-> H2O, water + H+, proton + (S)-1-pyrroline-5-carboxylate  (chloroplast)
   Rhea 28234, 28235; KEGG R03314; MetaNetX MNXR153703

4. L-arginine amidinohydrolase, EC 3.5.3.1
   H2O, water + L-Arginine <-> L-Ornithine + Urea  (chloroplast)
   Genes: ARGAH2
   Rhea 20569, 20570; KEGG R00551; MetaNetX MNXR95945
   Note: Imported from aragem model, gpr from Uniprot

5. Carbamoyl-phosphate:L-ornithine carbamoyltransferase, EC 2.1.3.3
   L-Ornithine + Carbamoyl phosphate <-> Orthophosphate + L-Citrulline  (chloroplast)
   Rhea 19513, 19514; KEGG R01398; MetaNetX MNXR102137

Genes: lcl_SMMG02000007.1_prot_KAA3465242.1_2954, lcl_SMMG02000009.1_prot_KAA3459926.1_285, ARGAH2, GRMZM2G119583_T02.CDS, GRMZM2G119583_T01.CDS, GRMZM2G005973_T01.CDS

Subsystem: MetaCyc:L-citrulline biosynthesis